# Carbon metabolism - Muriicola soli
KEGG pathway mur01200
Organism: Muriicola soli (Prokaryotes > Bacteria > Bacteroidota > Muriicola)
Genes are placed on KEGG's reference pathway by orthology. The organism may not use every step.
Class: Pathway map

## Pentose phosphate pathway (Pentose phosphate cycle) (module M00004, complete in this genome)
Step 1: beta-D-Glucose 6-phosphate => D-Glucono-1,5-lactone 6-phosphate. beta-D-Glucose 6-phosphate + NADP+ <=> D-Glucono-1,5-lactone 6-phosphate + NADPH + H+ (R02736, EC 1.1.1.363, 1.1.1.49). Catalysed by glucose-6-phosphate 1-dehydrogenase: EQY75_07830. Alternatively: beta-D-Glucose 6-phosphate + NAD+ <=> D-Glucono-1,5-lactone 6-phosphate + NADH + H+ (R10907, EC 1.1.1.363). Catalysed by glucose-6-phosphate 1-dehydrogenase: EQY75_07830.
Step 2: D-Glucono-1,5-lactone 6-phosphate => 6-Phospho-D-gluconate. D-Glucono-1,5-lactone 6-phosphate + H2O <=> 6-Phospho-D-gluconate (R02035, EC 3.1.1.31). Catalysed by 6-phosphogluconolactonase: pgl (EQY75_07825).
Step 3: 6-Phospho-D-gluconate => D-Ribulose 5-phosphate. 6-Phospho-D-gluconate + NADP+ <=> D-Ribulose 5-phosphate + CO2 + NADPH + H+ (R01528, EC 1.1.1.44). Catalysed by 6-phosphogluconate dehydrogenase: gndA (EQY75_07835). Alternatively: 6-Phospho-D-gluconate + NAD+ <=> D-Ribulose 5-phosphate + CO2 + NADH + H+ (R10221, EC 1.1.1.343). Catalysed by 6-phosphogluconate dehydrogenase: gndA.
Step 4: D-Ribulose 5-phosphate <=> D-Xylulose 5-phosphate (R01529, EC 5.1.3.1). Catalysed by ribulose-phosphate 3-epimerase: EQY75_02090.
Step 5: From the product of step 3: D-Ribulose 5-phosphate <=> D-Ribose 5-phosphate. D-Ribose 5-phosphate <=> D-Ribulose 5-phosphate (R01056, EC 5.3.1.6). Catalysed by ribose 5-phosphate isomerase B: rpiB (EQY75_12985).
Step 6: D-Ribose 5-phosphate + D-Xylulose 5-phosphate <=> Sedoheptulose 7-phosphate + D-Glyceraldehyde 3-phosphate. Sedoheptulose 7-phosphate + D-Glyceraldehyde 3-phosphate <=> D-Ribose 5-phosphate + D-Xylulose 5-phosphate (R01641, EC 2.2.1.1). Catalysed by transketolase: EQY75_03440, EQY75_03445.
Step 7: Sedoheptulose 7-phosphate + D-Glyceraldehyde 3-phosphate <=> D-Erythrose 4-phosphate + D-Fructose 6-phosphate (R08575, EC 2.2.1.2). Catalysed by transaldolase: fsa (EQY75_07230).
Step 8: D-Erythrose 4-phosphate + D-Xylulose 5-phosphate <=> D-Fructose 6-phosphate + D-Glyceraldehyde 3-phosphate. D-Fructose 6-phosphate + D-Glyceraldehyde 3-phosphate <=> D-Erythrose 4-phosphate + D-Xylulose 5-phosphate (R01067, EC 2.2.1.1). Catalysed by transketolase: EQY75_03440, EQY75_03445.
Step 9: D-Fructose 6-phosphate <=> alpha-D-Glucose 6-phosphate. alpha-D-Glucose 6-phosphate <=> D-Fructose 6-phosphate (R13199, EC 5.3.1.9). Catalysed by glucose-6-phosphate isomerase: EQY75_12030.
Step 10: alpha-D-Glucose 6-phosphate <=> beta-D-Glucose 6-phosphate (R02739, EC 5.3.1.9). Catalysed by glucose-6-phosphate isomerase: EQY75_12030.

## Glycolysis (Embden-Meyerhof pathway), glucose => pyruvate (module M00001, complete in this genome)
Step 1: alpha-D-Glucose => alpha-D-Glucose 6-phosphate. Polyphosphate + alpha-D-Glucose <=> Polyphosphate + alpha-D-Glucose 6-phosphate (R02189, EC 2.7.1.63). Catalysed by polyphosphate glucokinase: EQY75_09735.
Step 2: alpha-D-Glucose 6-phosphate <=> D-Fructose 6-phosphate. Reaction R13199 (EQY75_12030), as in step 9 of module M00004.
Step 3: D-Fructose 6-phosphate => D-Fructose 1,6-bisphosphate. ATP + D-Fructose 6-phosphate <=> ADP + D-Fructose 1,6-bisphosphate (R00756, EC 2.7.1.11). Catalysed by 6-phosphofructokinase 1: pfkA (EQY75_04460).
Step 4: D-Fructose 1,6-bisphosphate <=> Glycerone phosphate + D-Glyceraldehyde 3-phosphate (R01068, EC 4.1.2.13). Catalysed by fructose-bisphosphate aldolase, class II: fbaA (EQY75_02125).
Step 5: Glycerone phosphate <=> D-Glyceraldehyde 3-phosphate. D-Glyceraldehyde 3-phosphate <=> Glycerone phosphate (R01015, EC 5.3.1.1). Catalysed by triosephosphate isomerase (TIM): EQY75_09480.
Step 6: D-Glyceraldehyde 3-phosphate <=> 3-Phospho-D-glyceroyl phosphate. D-Glyceraldehyde 3-phosphate + Orthophosphate + NAD+ <=> 3-Phospho-D-glyceroyl phosphate + NADH + H+ (R01061, EC 1.2.1.12). Catalysed by glyceraldehyde 3-phosphate dehydrogenase (phosphorylating): gap (EQY75_02385), gap (EQY75_04465), EQY75_07540.
Step 7: 3-Phospho-D-glyceroyl phosphate <=> 3-Phospho-D-glycerate. ATP + 3-Phospho-D-glycerate <=> ADP + 3-Phospho-D-glyceroyl phosphate (R01512, EC 2.7.2.3). Catalysed by phosphoglycerate kinase: EQY75_13090.
Step 8: 3-Phospho-D-glycerate <=> 2-Phospho-D-glycerate. 2-Phospho-D-glycerate <=> 3-Phospho-D-glycerate (R01518, EC 5.4.2.12). Catalysed by 2,3-bisphosphoglycerate-independent phosphoglycerate mutase: EQY75_02240.
Step 9: 2-Phospho-D-glycerate <=> Phosphoenolpyruvate. 2-Phospho-D-glycerate <=> Phosphoenolpyruvate + H2O (R00658, EC 4.2.1.11). Catalysed by enolase 1/2/3: EQY75_10030.
Step 10: Phosphoenolpyruvate => Pyruvate. ATP + Pyruvate <=> ADP + Phosphoenolpyruvate (R00200, EC 2.7.1.40). Catalysed by pyruvate kinase: pyk (EQY75_12390).

## Glycine cleavage system (module M00621, complete in this genome)
Step 1: Glycine + Lipoylprotein <=> [Protein]-S8-aminomethyldihydrolipoyllysine + CO2 (R03425, EC 1.4.4.2). Catalysed by glycine cleavage system P protein (glycine dehydrogenase): gcvP (EQY75_10345).
Step 2: [Protein]-S8-aminomethyldihydrolipoyllysine + Tetrahydrofolate <=> Dihydrolipoylprotein + 5,10-Methylenetetrahydrofolate + Ammonia (R04125, EC 2.1.2.10). Catalysed by glycine cleavage system T protein (aminomethyltransferase): gcvT (EQY75_04135).
Step 3: Dihydrolipoylprotein => Lipoylprotein. Dihydrolipoylprotein + NAD+ <=> Lipoylprotein + NADH + H+ (R03815, EC 1.8.1.4). Catalysed by dihydrolipoyl dehydrogenase: lpdA (EQY75_03925).
Step 4: From the substrate of step 2: Glycine + Tetrahydrofolate => Ammonia + 5,10-Methylenetetrahydrofolate. Glycine + Tetrahydrofolate + NAD+ <=> 5,10-Methylenetetrahydrofolate + Ammonia + CO2 + NADH + H+ (R01221, EC 1.4.1.27). Catalysed by glycine cleavage system P protein (glycine dehydrogenase): gcvP; dihydrolipoyl dehydrogenase: lpdA; glycine cleavage system T protein (aminomethyltransferase): gcvT; glycine cleavage system H protein: gcvH (EQY75_01320).

## Citrate cycle, first carbon oxidation, oxaloacetate => 2-oxoglutarate (module M00010, complete in this genome)
Step 1: Oxaloacetate + Acetyl-CoA <=> Citrate. Citrate + CoA <=> Acetyl-CoA + H2O + Oxaloacetate (R00351, EC 2.3.3.1). Catalysed by citrate synthase: EQY75_10020.
Step 2: Citrate => Isocitrate. Citrate <=> cis-Aconitate + H2O (R01325, EC 4.2.1.3). Catalysed by aconitate hydratase A / 2-methylisocitrate dehydratase: EQY75_03110. Then: Isocitrate <=> cis-Aconitate + H2O (R01900, EC 4.2.1.3). Catalysed by aconitate hydratase A / 2-methylisocitrate dehydratase: EQY75_03110. Alternatively: Citrate <=> Isocitrate (R01324, EC 4.2.1.3). Catalysed by aconitate hydratase A / 2-methylisocitrate dehydratase: EQY75_03110.
Step 3: Isocitrate => 2-Oxoglutarate. Isocitrate + NADP+ <=> Oxalosuccinate + NADPH + H+ (R01899, EC 1.1.1.42). Catalysed by isocitrate dehydrogenase: EQY75_03520, EQY75_11655. Then: Oxalosuccinate <=> 2-Oxoglutarate + CO2 (R00268, EC 1.1.1.42). Catalysed by isocitrate dehydrogenase: EQY75_03520, EQY75_11655. Alternatively: Isocitrate + NADP+ <=> 2-Oxoglutarate + CO2 + NADPH + H+ (R00267, EC 1.1.1.42). Catalysed by isocitrate dehydrogenase: EQY75_03520, EQY75_11655.

## Reductive pentose phosphate cycle (Calvin cycle) (module M00165, partly present)
Step 1: CO2 + D-Ribulose 1,5-bisphosphate => 3-Phospho-D-glycerate. Reaction R00024. No gene is listed for this step.
Step 2: 3-Phospho-D-glycerate <=> 3-Phospho-D-glyceroyl phosphate. Reaction R01512 (EQY75_13090), as in step 7 of module M00001.
Step 3: 3-Phospho-D-glyceroyl phosphate <=> D-Glyceraldehyde 3-phosphate. Reaction R01061 (gap, EQY75_07540), as in step 6 of module M00001.
Step 4: D-Glyceraldehyde 3-phosphate <=> Glycerone phosphate. Reaction R01015 (EQY75_09480), as in step 5 of module M00001.
Step 5: D-Glyceraldehyde 3-phosphate + Glycerone phosphate <=> D-Fructose 1,6-bisphosphate. Reaction R01068 (fbaA), as in step 4 of module M00001.
Step 6: D-Fructose 1,6-bisphosphate => D-Fructose 6-phosphate. D-Fructose 1,6-bisphosphate + H2O <=> D-Fructose 6-phosphate + Orthophosphate (R00762, EC 3.1.3.11). Catalysed by fructose-1,6-bisphosphatase I: EQY75_00500.
Step 7: D-Fructose 6-phosphate + D-Glyceraldehyde 3-phosphate <=> D-Erythrose 4-phosphate + D-Xylulose 5-phosphate. Reaction R01067 (EQY75_03440, EQY75_03445), as in step 8 of module M00004.
Step 8: D-Erythrose 4-phosphate + Glycerone phosphate => Sedoheptulose 1,7-bisphosphate. Sedoheptulose 1,7-bisphosphate <=> Glycerone phosphate + D-Erythrose 4-phosphate (R01829, EC 4.1.2.13). Catalysed by fructose-bisphosphate aldolase, class II: fbaA.
Step 9: From the product of step 7: D-Erythrose 4-phosphate + D-Fructose 6-phosphate <=> Sedoheptulose 7-phosphate + D-Glyceraldehyde 3-phosphate. Reaction R08575 (fsa), as in step 7 of module M00004.
Step 10: From the product of step 8: Sedoheptulose 1,7-bisphosphate => Sedoheptulose 7-phosphate. Reaction R01845. No gene is listed for this step.
Step 11: Sedoheptulose 7-phosphate + D-Glyceraldehyde 3-phosphate <=> D-Ribose 5-phosphate + D-Xylulose 5-phosphate. Reaction R01641 (EQY75_03440, EQY75_03445), as in step 6 of module M00004.
Step 12: D-Ribose 5-phosphate <=> D-Ribulose 5-phosphate. Reaction R01056 (rpiB), as in step 5 of module M00004.
Step 13: From the product of step 11: D-Xylulose 5-phosphate <=> D-Ribulose 5-phosphate. Reaction R01529 (EQY75_02090), as in step 4 of module M00004.
Step 14: D-Ribulose 5-phosphate => D-Ribulose 1,5-bisphosphate. Reaction R01523. No gene is listed for this step.

## Citrate cycle (TCA cycle, Krebs cycle) (module M00009, partly present)
Step 1: Acetyl-CoA + Oxaloacetate <=> Citrate. Reaction R00351 (EQY75_10020), as in step 1 of module M00010.
Step 2: Citrate => Isocitrate. Reaction R01325 (EQY75_03110), as in step 2 of module M00010. Then: Reaction R01900 (EQY75_03110), as in step 2 of module M00010. Alternatively: Reaction R01324 (EQY75_03110), as in step 2 of module M00010.
Step 3: Isocitrate => 2-Oxoglutarate. Reaction R01899 (EQY75_03520, EQY75_11655), as in step 3 of module M00010. Then: Reaction R00268 (EQY75_03520, EQY75_11655), as in step 3 of module M00010. Alternatively: Reaction R00267 (EQY75_03520, EQY75_11655), as in step 3 of module M00010.
Step 4: 2-Oxoglutarate + Enzyme N6-(lipoyl)lysine => [Dihydrolipoyllysine-residue succinyltransferase] S-succinyldihydrolipoyllysine. 2-Oxoglutarate + Thiamin diphosphate <=> 3-Carboxy-1-hydroxypropyl-ThPP + CO2 (R00621, EC 1.2.4.2). Catalysed by 2-oxoglutarate dehydrogenase E1 component: EQY75_01060. Then: 3-Carboxy-1-hydroxypropyl-ThPP + Enzyme N6-(lipoyl)lysine <=> [Dihydrolipoyllysine-residue succinyltransferase] S-succinyldihydrolipoyllysine + Thiamin diphosphate (R03316, EC 1.2.4.2). Catalysed by 2-oxoglutarate dehydrogenase E1 component: EQY75_01060. Alternatively: 2-Oxoglutarate + Enzyme N6-(lipoyl)lysine <=> [Dihydrolipoyllysine-residue succinyltransferase] S-succinyldihydrolipoyllysine + CO2 (R01700, EC 1.2.4.2). Catalysed by 2-oxoglutarate dehydrogenase E1 component: EQY75_01060.
Step 5: [Dihydrolipoyllysine-residue succinyltransferase] S-succinyldihydrolipoyllysine => Succinyl-CoA + Enzyme N6-(dihydrolipoyl)lysine. Succinyl-CoA + Enzyme N6-(dihydrolipoyl)lysine <=> CoA + [Dihydrolipoyllysine-residue succinyltransferase] S-succinyldihydrolipoyllysine (R02570, EC 2.3.1.61). Catalysed by 2-oxoglutarate dehydrogenase E2 component (dihydrolipoamide succinyltransferase): odhB (EQY75_01070), EQY75_02965.
Step 6: Enzyme N6-(dihydrolipoyl)lysine => Enzyme N6-(lipoyl)lysine. Enzyme N6-(dihydrolipoyl)lysine + NAD+ <=> Enzyme N6-(lipoyl)lysine + NADH + H+ (R07618, EC 1.8.1.4). Catalysed by dihydrolipoyl dehydrogenase: lpdA.
Step 7: Succinyl-CoA <=> Succinate. ATP + Succinate + CoA <=> ADP + Orthophosphate + Succinyl-CoA (R00405, EC 6.2.1.5). Catalysed by succinyl-CoA synthetase alpha subunit: sucD (EQY75_06580).
Step 8: Succinate <=> Fumarate. Quinone + Succinate <=> Hydroquinone + Fumarate (R02164, EC 1.3.5.1). Catalysed by succinate dehydrogenase flavoprotein subunit: EQY75_05405, EQY75_13500; succinate dehydrogenase iron-sulfur subunit: EQY75_05400, EQY75_13495; succinate dehydrogenase cytochrome b subunit: EQY75_13505.
Step 9: Fumarate <=> (S)-Malate. (S)-Malate <=> Fumarate + H2O (R01082, EC 4.2.1.2). Catalysed by fumarate hydratase, class II: fumC (EQY75_06995).
Step 10: (S)-Malate <=> Oxaloacetate. (S)-Malate + NAD+ <=> Oxaloacetate + NADH + H+ (R00342, EC 1.1.1.37). Catalysed by malate dehydrogenase: mdh (EQY75_09650).

## Propanoyl-CoA metabolism, propanoyl-CoA => succinyl-CoA (module M00741, partly present)
Step 1: Propanoyl-CoA => (S)-Methylmalonyl-CoA. ATP + Propanoyl-CoA + HCO3- <=> ADP + Orthophosphate + (S)-Methylmalonyl-CoA (R01859, EC 6.4.1.3). Catalysed by propionyl-CoA carboxylase beta subunit: EQY75_08475.
Step 2: (S)-Methylmalonyl-CoA => (R)-Methylmalonyl-CoA. (R)-Methylmalonyl-CoA <=> (S)-Methylmalonyl-CoA (R02765, EC 5.1.99.1). Catalysed by methylmalonyl-CoA/ethylmalonyl-CoA epimerase: mce (EQY75_12855).
Step 3: (R)-Methylmalonyl-CoA <=> Succinyl-CoA (R00833, EC 5.4.99.2). Catalysed by methylmalonyl-CoA mutase: EQY75_08500, EQY75_08505.

## Serine biosynthesis, glycerate-3P => serine (module M00020, partly present)
Step 1: 3-Phospho-D-glycerate => 3-Phosphonooxypyruvate. 3-Phospho-D-glycerate + NAD+ <=> 3-Phosphonooxypyruvate + NADH + H+ (R01513, EC 1.1.1.95). Catalysed by D-3-phosphoglycerate dehydrogenase / 2-oxoglutarate reductase: EQY75_00555, EQY75_06760, EQY75_07705.
Step 2: 3-Phosphonooxypyruvate => O-Phospho-L-serine. O-Phospho-L-serine + 2-Oxoglutarate <=> 3-Phosphonooxypyruvate + L-Glutamate (R04173, EC 2.6.1.52). Catalysed by phosphoserine aminotransferase: serC (EQY75_06755).
Step 3: O-Phospho-L-serine => L-Serine. Reaction R00582. No gene is listed for this step.

## Further reactions
  Acetyl-CoA => Malonyl-CoA. ATP + Acetyl-CoA + HCO3- <=> ADP + Orthophosphate + Malonyl-CoA (R00742, EC 6.4.1.2). Catalysed by acetyl-CoA carboxylase, biotin carboxylase subunit: accC (EQY75_12575); acetyl-CoA carboxylase carboxyl transferase subunit alpha: EQY75_03460; acetyl-CoA carboxylase carboxyl transferase subunit beta: EQY75_02120; acetyl-CoA carboxylase biotin carboxyl carrier protein: accB (EQY75_12580).
  Crotonoyl-CoA <=> (S)-3-Hydroxybutanoyl-CoA. (S)-3-Hydroxybutanoyl-CoA <=> Crotonoyl-CoA + H2O (R03026, EC 4.2.1.150). Catalysed by short-chain-enoyl-CoA hydratase: EQY75_13745.
  (S)-3-Hydroxybutanoyl-CoA <=> Acetoacetyl-CoA. (S)-3-Hydroxybutanoyl-CoA + NAD+ <=> Acetoacetyl-CoA + NADH + H+ (R01975, EC 1.1.1.35). Catalysed by 3-hydroxyacyl-CoA dehydrogenase: EQY75_07975.
  Acetoacetyl-CoA <=> Acetyl-CoA. 2 Acetyl-CoA <=> CoA + Acetoacetyl-CoA (R00238, EC 2.3.1.9). Catalysed by acetyl-CoA C-acetyltransferase: EQY75_04185.
  (2S)-Ethylmalonyl-CoA <=> (2R)-Ethylmalonyl-CoA (R09979, EC 5.1.99.1). Catalysed by methylmalonyl-CoA/ethylmalonyl-CoA epimerase: mce.
  Glycine => L-Serine. 5,10-Methylenetetrahydrofolate + Glycine + H2O <=> Tetrahydrofolate + L-Serine (R00945, EC 2.1.2.1). Catalysed by glycine hydroxymethyltransferase: EQY75_07280.
  Acetate => Acetyl-CoA. ATP + Acetate + CoA <=> AMP + Diphosphate + Acetyl-CoA (R00235, EC 6.2.1.1). Catalysed by acetyl-CoA synthetase: acs (EQY75_10790).
  Formate + Tetrahydrofolate => 10-Formyltetrahydrofolate. Tetrahydrofolate + Formate + ATP <=> ADP + Orthophosphate + 10-Formyltetrahydrofolate (R00943, EC 6.3.4.3). Catalysed by formate--tetrahydrofolate ligase: EQY75_01830.
  10-Formyltetrahydrofolate => 5,10-Methenyltetrahydrofolate. 5,10-Methenyltetrahydrofolate + H2O <=> 10-Formyltetrahydrofolate + H+ (R01655, EC 3.5.4.9). Catalysed by methylenetetrahydrofolate dehydrogenase (NADP+) / methenyltetrahydrofolate cyclohydrolase: folD (EQY75_09955).
  5,10-Methenyltetrahydrofolate => 5,10-Methylenetetrahydrofolate. 5,10-Methylenetetrahydrofolate + NADP+ <=> 5,10-Methenyltetrahydrofolate + NADPH (R01220, EC 1.5.1.5). Catalysed by methylenetetrahydrofolate dehydrogenase (NADP+) / methenyltetrahydrofolate cyclohydrolase: folD.
  5,10-Methylenetetrahydrofolate => 5-Methyltetrahydrofolate. 5-Methyltetrahydrofolate + NAD+ <=> 5,10-Methylenetetrahydrofolate + NADH + H+ (R07168, EC 1.5.1.54). Catalysed by methylenetetrahydrofolate reductase (NADH): metF (EQY75_01765).
  Oxaloacetate => Phosphoenolpyruvate. ATP + Oxaloacetate <=> ADP + Phosphoenolpyruvate + CO2 (R00341, EC 4.1.1.49). Catalysed by phosphoenolpyruvate carboxykinase (ATP): pckA (EQY75_01280).
  (S)-Malate <=> Pyruvate + CO2. (S)-Malate + NADP+ <=> Pyruvate + CO2 + NADPH + H+ (R00216, EC 1.1.1.40). Catalysed by malate dehydrogenase (oxaloacetate-decarboxylating)(NADP+): EQY75_01305.
  L-Serine => O-Acetyl-L-serine. L-Serine + Acetyl-CoA <=> O-Acetyl-L-serine + CoA (R00586, EC 2.3.1.30). Catalysed by serine O-acetyltransferase: EQY75_06435.
  D-Ribose 5-phosphate <=> 5-Phospho-alpha-D-ribose 1-diphosphate. ATP + D-Ribose 5-phosphate <=> AMP + 5-Phospho-alpha-D-ribose 1-diphosphate (R01049, EC 2.7.6.1). Catalysed by ribose-phosphate pyrophosphokinase: EQY75_00630.
  (Z)-But-2-ene-1,2,3-tricarboxylate <=> (2S,3R)-3-Hydroxybutane-1,2,3-tricarboxylate. (2S,3R)-3-Hydroxybutane-1,2,3-tricarboxylate <=> (Z)-But-2-ene-1,2,3-tricarboxylate + H2O (R04425, EC 4.2.1.99). Catalysed by aconitate hydratase A / 2-methylisocitrate dehydratase: EQY75_03110.
  Pyruvate => Acetyl-CoA. Pyruvate + CoA + NAD+ <=> Acetyl-CoA + CO2 + NADH + H+ (R00209, EC 1.2.1.104). Catalysed by pyruvate dehydrogenase E1 component subunit alpha: pdhA (EQY75_10410); pyruvate dehydrogenase E1 component subunit beta: EQY75_01705; dihydrolipoyl dehydrogenase: lpdA; pyruvate dehydrogenase E2 component (dihydrolipoyllysine-residue acetyltransferase): EQY75_10405.
  (S)-3-Hydroxybutanoyl-CoA <=> Acetoacetyl-CoA. (S)-3-Hydroxybutanoyl-CoA + NADP+ <=> Acetoacetyl-CoA + NADPH + H+ (R01976, EC 1.1.1.157). Catalysed by 3-hydroxybutyryl-CoA dehydrogenase: EQY75_07345.
  D-Glyceraldehyde 3-phosphate => 3-Phospho-D-glycerate. D-Glyceraldehyde 3-phosphate + NADP+ + H2O <=> 3-Phospho-D-glycerate + NADPH + H+ (R01058, EC 1.2.1.9). Catalysed by glyceraldehyde-3-phosphate dehydrogenase (NADP+): EQY75_05770.
  2-Oxoglutarate => Succinyl-CoA. 2-Oxoglutarate + CoA + NAD+ <=> Succinyl-CoA + CO2 + NADH + H+ (R08549, EC 1.2.1.105). Catalysed by 2-oxoglutarate dehydrogenase E1 component: EQY75_01060; dihydrolipoyl dehydrogenase: lpdA; 2-oxoglutarate dehydrogenase E2 component (dihydrolipoamide succinyltransferase): odhB, EQY75_02965.
  alpha-D-Glucose 6-phosphate <=> beta-D-Fructose 6-phosphate (R02740, EC 5.3.1.9). Catalysed by glucose-6-phosphate isomerase: EQY75_12030.
  D-Gluconic acid => 6-Phospho-D-gluconate. ATP + D-Gluconic acid <=> ADP + 6-Phospho-D-gluconate (R01737, EC 2.7.1.12). Catalysed by gluconokinase: EQY75_07375.
  D-Glucono-1,5-lactone => D-Gluconic acid. D-Glucono-1,5-lactone + H2O <=> D-Gluconic acid (R01519, EC 3.1.1.17). Catalysed by gluconolactonase: EQY75_12915.

## Modules complete in this genome
  Citrate cycle, first carbon oxidation, oxaloacetate => 2-oxoglutarate (M00010)
  Glycolysis, core module involving three-carbon compounds (M00002)
  Pentose phosphate pathway (Pentose phosphate cycle) (M00004)
  PRPP biosynthesis, ribose-5P => PRPP (M00005)
  Pentose phosphate pathway, oxidative phase, glucose-6P => ribulose-5P (M00006)
  Glycolysis (Embden-Meyerhof pathway), glucose => pyruvate (M00001)
  Pentose phosphate pathway, non-oxidative phase, fructose-6P => ribose-5P (M00007)
  Glycine cleavage system (M00621)
  Pyruvate oxidation, pyruvate => acetyl-CoA (M00307)
